Lreu_LR8 (Lactobacillus_reuteri_MM41A_GEM), a genome-scale metabolic model of Limosilactobacillus reuteri: subsystems with one or two reactions
The model file names no subsystems; reactions are grouped by the subsystem or pathway that their identifiers have in BiGG, VMH, KEGG or MetaCyc, so a group may be only a fragment of its pathway.

Transport of unknown mechanism
- 4-Aminobenzoate [cytosol] <=> 4-Aminobenzoate [extracellular space]. 4 Aminobenzoate mitochondrial transport via diffusion, no gene assigned.

Valine, leucine, and isoleucine metabolism
- 2-Oxobutanoate + H+ + Pyruvate => (S)-2-Aceto-2-hydroxybutanoate + CO2 in the cytosol. 2-aceto-2-hydroxybutanoate synthase (EC 2.2.1.6), encoded by (b3670_missing and DKZ34_07015) or (b0077_missing and b0078_missing).
- H+ + 2 Pyruvate => (S)-2-Acetolactate + CO2 in the cytosol. Acetolactate synthase (EC 2.2.1.6), encoded by (LLMG_RS06470_missing or LLMG_RS06480_missing or LLMG_RS06485_missing or DKZ34_07015) or ((b0077_missing and b0078_missing) or (b3670_missing and DKZ34_07015)).

Carbohydrate Metabolism
- (S)-2-Acetolactate + H+ => R Acetoin + CO2 in the cytosol. Acetolactate decarboxylase (EC 4.1.1.5), encoded by LLMG_RS07390_missing or DKZ34_07020.
- ATP + Undecaprenol => ADP + H+ + Undecaprenyl phosphate in the cytosol. undecaprenol kinase, encoded by DKZ34_01225.

Riboflavin metabolism
- FMN + H2O => Phosphate + Riboflavin in the cytosol. Acid phosphatase (FMN) (EC 3.1.3.102, 3.1.3.2), encoded by b0446_missing or b3812_missing or DKZ34_10635.
- GTP + 3 H2O => 2 5 Diamino 6 hydroxy 4 5 phosphoribosylamino pyrimidine + Formate + 2 H+ + Diphosphate in the cytosol. GTP cyclohydrolase II, encoded by DKZ34_08410.

Nucleotides and nucleic acids
- ATP + Deoxycytidine <=> ADP + DCMP + H+ in the cytosol. Deoxycytidine kinase (EC 2.7.1.145, 2.7.1.213, 2.7.1.74), encoded by DKZ34_02995.
- ATP + Deoxyinosine => ADP + DIMP in the cytosol. Deoxyinosine kinase, encoded by DKZ34_00760 or DKZ34_05500.

Vitamins and Cofactor Biosynthesis
- adenosyl-cobyric acid + 1-Aminopropan-2-ol + ATP <=> Adenosyl cobinamide + ADP + H+ + Phosphate in the cytosol. Adenosylcobinamide-phosphate synthase (EC 6.3.1.10), encoded by DKZ34_03615.
- D-4'-Phosphopantothenate + CTP + L-Cysteine => N-((R)-4-Phosphopantothenoyl)-L-cysteine + CDP + H+ + Phosphate in the cytosol. Phosphopantothenate-cysteine ligase (EC 6.3.2.5), encoded by DKZ34_04920.

Thiamine metabolism
- 5-amino-1-(5-phospho-D-ribosyl)imidazole + H2O => 4-Amino-5-hydroxymethyl-2-methylpyrimidine + Glycolaldehyde + 0.5 O2 + Phosphate in the cytosol. 4 amino 5 hydroxymethyl 2 methylpyrimidine synthetase, encoded by lp_3492_missing or lp_1072_missing or DKZ34_11155.
- ATP + Thiamin => AMP + H+ + Thiamine diphosphate in the cytosol. Thiamine diphosphokinase (EC 2.7.6.2), encoded by DKZ34_04960.

IMP Biosynthesis
- 5-amino-1-(5-phospho-D-ribosyl)imidazole + CO2 => 5-amino-1-(5-phospho-D-ribosyl)imidazole-4-carboxylate + H+ in the cytosol. Phosphoribosylaminoimidazole carboxylase (EC 4.1.1.21), encoded by (DKZ34_07070 and DKZ34_07065) or (DKZ34_00475 and DKZ34_07065).

1 2 Propanediol Catabolism
- Nicotinamide adenine dinucleotide + 1-Propanol <=> H+ + Nicotinamide adenine dinucleotide - reduced + Propanal in the cytosol. alcohol dehydrogenase (propanol) (EC 1.1.1.1, 1.1.1.2, 1.1.1.202), encoded by DKZ34_03870 or DKZ34_03675.

Peptidoglycan biosynthesis
- N-Acetyl-D-muramoyl-L-alanine + H2O => N-Acetyl-D-muramoate + L-Alanine in the cytosol. N-acetylmuramoyl-L-alanine amidase (EC 3.5.1.28), encoded by DKZ34_10765 or DKZ34_00085.

Coenzymes and prosthetic groups
- 2-Demethylmenaquinone 7 + S-Adenosyl-L-methionine + Nicotinamide adenine dinucleotide phosphate - reduced => S-Adenosyl-L-homocysteine + Menaquinol 7 + Nicotinamide adenine dinucleotide phosphate in the cytosol. S-adenosylmethione:2-demthylmenaquinone methyltransferase (menaquinone 7), encoded by DKZ34_06000.

ATP-driven transport
- L-Arginine [extracellular space] + ATP [cytosol] + H2O [cytosol] => ADP [cytosol] + L-Arginine [cytosol] + H+ [cytosol] + Phosphate [cytosol]. L-arginine transport via ABC system (EC 3.6.3.21), encoded by DKZ34_01275 or DKZ34_01280.

Biomass and maintenance functions
- ATP + H2O => ADP + H+ + Phosphate in the cytosol. ATP maintenance requirement (EC 3.6.1.15, 3.6.1.3, 3.6.1.5, 3.6.1.8, 3.6.3.1, 3.6.3.10, 3.6.3.11, 3.6.3.12, 3.6.3.14, 3.6.3.15, 3.6.3.16, 3.6.3.17, 3.6.3.18, 3.6.3.19, 3.6.3.2, 3.6.3.20, 3.6.3.21, 3.6.3.22, 3.6.3.23, 3.6.3.24, 3.6.3.25, 3.6.3.26, 3.6.3.27, 3.6.3.28, 3.6.3.29, 3.6.3.3, 3.6.3.30, 3.6.3.31, 3.6.3.32, 3.6.3.33, 3.6.3.34, 3.6.3.35, 3.6.3.36, 3.6.3.37, 3.6.3.38, 3.6.3.39, 3.6.3.4, 3.6.3.40, 3.6.3.41, 3.6.3.42, 3.6.3.43, 3.6.3.44, 3.6.3.46, 3.6.3.47, 3.6.3.48, 3.6.3.49, 3.6.3.5, 3.6.3.50, 3.6.3.51, 3.6.3.52, 3.6.3.53, 3.6.3.54, 3.6.3.6, 3.6.3.7, 3.6.3.8, 3.6.3.9, 3.6.4.1, 3.6.4.10, 3.6.4.11, 3.6.4.12, 3.6.4.13, 3.6.4.2, 3.6.4.3, 3.6.4.4, 3.6.4.5, 3.6.4.6, 3.6.4.7, 3.6.4.8, 3.6.4.9), encoded by b0650_missing or DKZ34_04950.

Transport, Inner Membrane
- Cellobiose [extracellular space] + Phosphoenolpyruvate [cytosol] => 6-Phospho-beta-D-glucosyl-(1,4)-D-glucose [cytosol] + Pyruvate [cytosol]. Cellobiose transport via PEPPyr PTS, encoded by (((DKZ34_09765 and LLMG_RS02230_missing and LLMG_RS02225_missing and LLMG_RS02240_missing and DKZ34_07725) or (DKZ34_09765 and DKZ34_07725)) or ((DKZ34_09770 and b2715_missing and b2415_missing) or (b1737_missing and b1738_missing and b1736_missing and DKZ34_09770 and b2415_missing))) or ((((lp_3008_missing and lp_3009_missing and lp_3010_missing) or (lp_2780_missing and lp_2781_missing)) and DKZ34_09765 and DKZ34_07725) or (DKZ34_09765 and DKZ34_07725)).

Benzoate degradation
- 4-Carboxymuconolactone => 5-Oxo-4,5-dihydrofuran-2-acetate + CO2 + H+ in the cytosol. 4 carboxymuconolactone decarboxylase (EC 4.1.1.44), encoded by LLMG_RS11185_missing or DKZ34_10705.

Membrane bioenergetics
- 2 H+ [cytosol] + Menaquinol 7 [cytosol] + 0.5 O2 [cytosol] => H2O [cytosol] + 2 H+ [extracellular space] + Menaquinone 7 [cytosol]. Menaquinol oxidase  71 protons, encoded by DKZ34_09690 and DKZ34_09685 and DKZ34_09680 and DKZ34_09695. Closed in the default model.
- H+ + Menaquinone 7 + Nicotinamide adenine dinucleotide - reduced => Menaquinol 7 + Nicotinamide adenine dinucleotide in the cytosol. NADH dehydrogenase  Menaquinone 7  no proton, encoded by (DKZ34_09700 or LLMG_RS08715_missing) or (DKZ34_09700 or lp_1069_missing). Closed in the default model.

Folate biosynthesis
- Dihydroneopterin [default] => 2 Amino 4 hydroxy 6 hydroxymethyl 7 8 dihydropteridine [cytosol] + Glycolaldehyde [cytosol]. dihydroneopterin aldolase, encoded by DKZ34_11345.

Amino acids and related molecules
- N Formyl L methionine + H2O => Formate + L-Methionine in the cytosol. Formylmethionine deformylase (EC 3.5.1.31), encoded by DKZ34_03040 or DKZ34_02045.
- H2O + S-Ribosyl-L-homocysteine => L-Homocysteine + D-Ribose in the cytosol. ribosylhomocysteinase (EC 4.4.1.21), encoded by DKZ34_09095.

Cholesterol metabolism
- Farnesyl diphosphate + Isopentenyl diphosphate => Geranylgeranyl diphosphate + Diphosphate in the cytosol. farnesyltranstransferase (EC 2.5.1.29), encoded by DKZ34_04885 or DKZ34_11160.
- Coenzyme A + H+ + Hydroxymethylglutaryl CoA <=> Acetoacetyl-CoA + Acetyl-CoA + H2O in the cytosol. Hydroxymethylglutaryl CoA synthase (EC 2.3.3.10), encoded by DKZ34_04625.

Teichoic acid biosynthesis
- CTP + Glycerol 3-phosphate + H+ => CDPglycerol + Diphosphate in the cytosol. glycerol-3-phosphate cytidylyltransferase (EC 2.7.7.39), encoded by DKZ34_07630.
- all-trans-Hexaprenyl diphosphate + Isopentenyl diphosphate => All-trans-Heptaprenyl diphosphate + Diphosphate in the cytosol. trans-hexaprenyltranstransferase (EC 2.5.1.-), encoded by DKZ34_11160.

Galactose metabolism
- Alpha-D-Galactose 1-phosphate + H+ + UTP <=> Diphosphate + UDPgalactose in the cytosol. Galactose 1 phosphate uridylyltransferase (EC 2.7.7.10, 2.7.7.64), encoded by DKZ34_01495.
- H2O [cytosol] + Raffinose [default] => D-Galactose [cytosol] + Sucrose [default]. Raffinose galactohydrolase (EC 3.2.1, 3.2.1.22), encoded by DKZ34_05455.

Putative Transporters
- 4-Aminobutanoate [cytosol] + L-Glutamate [extracellular space] <=> 4-Aminobutanoate [extracellular space] + L-Glutamate [cytosol]. 4-aminobutyrate/glutamate antiport, encoded by DKZ34_10120.

Glyoxylate Metabolism
- ATP + (R)-Glycerate => 3-Phospho-D-glycerate + ADP + H+ in the cytosol. glycerate kinase (EC 2.7.1.31), encoded by DKZ34_02005.

Histidine metabolism
- H+ + L-Histidine => CO2 + Histamine in the cytosol. histidine decarboxylase (EC 4.1.1.22, 4.1.1.28), encoded by DKZ34_11045.
- ATP + Alpha-D-Ribose 5-phosphate <=> AMP + H+ + 5-Phospho-alpha-D-ribose 1-diphosphate in the cytosol. Phosphoribosylpyrophosphate synthetase (EC 2.7.6.1), encoded by (DKZ34_02180 or LLMG_RS10225_missing) or (DKZ34_02180 or DKZ34_01945).

Starch and sucrose metabolism
- H2O + Maltose => 2 D-Glucose in the cytosol. alpha-glucosidase (EC 3.2.1.20), encoded by DKZ34_09020.
- Maltose + Phosphate <=> Beta D Glucose 1 phosphate + D-Glucose in the cytosol. Maltose phosphorylase (EC 2.4.1.8), encoded by ((DKZ34_09995 or LLMG_RS02310_missing) or (DKZ34_09995 or lp_0028_missing or lp_1730_missing or lp_3530_missing)) or (DKZ34_09995 or DKZ34_07795).

Nicotinate and nicotinamide metabolism
- H+ + Nicotinate + 5-Phospho-alpha-D-ribose 1-diphosphate => Nicotinate D-ribonucleotide + Diphosphate in the cytosol. NAPRTase (rev) (EC 2.4.2.11), encoded by (DKZ34_00415 or DKZ34_02595) or (DKZ34_02515 or DKZ34_02595).

Aromatic Compounds Degradation, Nicotinic acid pathway
- H2O + Maleamate => Maleate + Ammonium in the cytosol. Pyrazinamidase (EC 3.5.1.107), encoded by DKZ34_02510.

Fructose and mannose metabolism
- Nicotinamide adenine dinucleotide [cytosol] + D-Sorbitol [default] => D-Fructose [cytosol] + H+ [cytosol] + Nicotinamide adenine dinucleotide - reduced [cytosol]. D sorbitol dehydrogenase (EC 1.1.1.14, 1.1.1.15), encoded by DKZ34_05970.

PEP-dependent transporter
- Phosphoenolpyruvate [cytosol] + D-Sorbitol [extracellular space] => Pyruvate [cytosol] + D-Sorbitol 6-phosphate [cytosol]. D-sorbitol transport via PEP:Pyr PTS, encoded by ((lp_3652_missing and lp_3653_missing and lp_3654_missing) or (lp_3618_missing and lp_3619_missing and lp_3620_missing)) and DKZ34_09765 and DKZ34_07725.

Selenoamino acid metabolism
- Reduced dithiothreitol + L-Selenocysteine => L-Alanine + Oxidized dithiothreitol + H+ + Selenide in the cytosol. selenocysteine lyase, encoded by DKZ34_10440 or DKZ34_01915 or DKZ34_05365.

Transport, Outer Membrane Porin
- Sucrose [extracellular space] <=> Sucrose [default]. Sucrose transport via permease, encoded by DKZ34_06915.

Tryptophan metabolism
- 2-Oxoglutarate + L-Tryptophan <=> L-Glutamate + Indolepyruvate in the cytosol. Tryptophan transaminase (EC 2.6.1.27), encoded by DKZ34_01190 or (DKZ34_03805 or lp_2684_missing).

Polyprenyl Metabolism
- all-trans-Decaprenyl diphosphate + Isopentenyl diphosphate => Diphosphate + Undecaprenyl diphosphate in the cytosol. undecaprenyl-diphosphate synthase, encoded by DKZ34_07635.